AGORA2 Lactobacillus fermentum IFO 3956: Heme synthesis
Organism: Lactobacillus fermentum IFO 3956
6 reactions.
Reactions are grouped by the subsystem they have in other AGORA2 strains.

- Fe2+ + Protoporphyrin → 2 H+ + Protoheme in the cytoplasm. Ferrochelatase, Cytosol, no gene assigned.
- L-Glutamate 1-semialdehyde ⇌ 5-Amino-4-oxopentanoate in the cytoplasm. glutamate-1-semialdehyde aminotransferase (EC 5.4.3.8), no gene assigned.
- 2 5-Amino-4-oxopentanoate → 2 H2O + H+ + Porphobilinogen in the cytoplasm. Porphobilinogen Synthase (EC 4.2.1.24), no gene assigned.
- H2O + 4 Porphobilinogen → Hydroxymethylbilane + 4 Ammonium in the cytoplasm. Hydroxymethylbilane Synthase (EC 2.5.1.61, 4.3.1.8), no gene assigned.
- Hydroxymethylbilane → H2O + Uroporphyrinogen III in the cytoplasm. Uroporphyrinogen-Iii Synthase (EC 4.2.1.75), no gene assigned.
- 4 H+ + Uroporphyrinogen III → 4 CO2 + Coproporphyrinogen III in the cytoplasm. Uroporphyrinogen Decarboxylase (Uroporphyrinogen Iii) (EC 4.1.1.37), no gene assigned.